. (ModelSEED/MicrobiomeNotebooks): Propanoate metabolism
Organism: Solobacterium moorei DSM 22971
6 reactions and 8 genes.
The model file names no subsystems; reactions are grouped by the subsystem or pathway that their identifiers have in BiGG, VMH, KEGG or MetaCyc, so a group may be only a fragment of its pathway.

1. aldose reductase (methylglyoxal), EC 1.1.1.-
   NADPH + H+ + 2-Oxopropanal <-> NADP + Acetol  (cytosol)
   Genes: DIOFOH_05335

2. Propane-1,3-diol:NAD+ 1-oxidoreductase, EC 1.1.1.1, 1.1.1.202
   NADH + H+ + Propanal <-> NAD + Optal  (cytosol)
   Genes: DIOFOH_00490 or DIOFOH_04800 or DIOFOH_07440 or DIOFOH_10010 or DIOFOH_12195

3. propanoyl-CoA:phosphate propanoyltransferase, EC 2.3.1.-, 2.3.1.222, 2.3.1.8
   Phosphate + Propionyl-CoA <-> CoA + Propionyl phosphate  (cytosol)
   Genes: DIOFOH_09885

4. 2-oxobutanoate:ferredoxin 2-oxidoreductase (CoA-propanoylating), EC 1.2.7.1, 1.2.7.2
   CoA + 2-Oxobutyrate + 2 Oxidizedferredoxin -> CO2 + H+ + Propionyl-CoA + 2 Reducedferredoxin  (cytosol)
   Genes: DIOFOH_07445

5. propanoyl-CoA:formate C-propanoyltransferase, EC 2.3.1.-, 2.3.1.54
   Formate + Propionyl-CoA -> CoA + 2-Oxobutyrate  (cytosol)

6. 1-aminocyclopropane-1-carboxylate aminohydrolase (isomerizing), EC 3.5.99.7, 4.1.99.4-
   NH3 + 2-Oxobutyrate -> 1-Aminocyclopropane-1-carboxylate + H2O  (cytosol)

Genes: DIOFOH_09885, DIOFOH_05335, DIOFOH_00490, DIOFOH_04800, DIOFOH_07440, DIOFOH_10010, DIOFOH_12195, DIOFOH_07445